Purine synthesis in Enterococcus faecalis B878
Subsystem of AGORA2 Enterococcus faecalis B878, a genome-scale metabolic model of Enterococcus faecalis B878, version 2.01. It holds 11 reactions and 12 genes.

1. adenylsuccinate lyase (ADSL1r), EC 4.3.2.2
   N6-(1,2-Dicarboxyethyl)-AMP <-> AMP + Fumarate  (cytosol)
   Genes: SAY_RS13960

2. adenylosuccinate lyase (ADSL2r), EC 4.3.2.2
   (S)-2-[5-Amino-1-(5-phospho-D-ribosyl)imidazole-4-carboxamido]succinate <-> 5-Amino-1-(5-Phospho-D-ribosyl)imidazole-4-carboxamide + Fumarate  (cytosol)
   Genes: SAY_RS13960

3. Phosphoribosylaminoimidazolecarboxamide Formyltransferase (AICART), EC 2.1.2.3
   10-Formyltetrahydrofolate + 5-Amino-1-(5-Phospho-D-ribosyl)imidazole-4-carboxamide <-> 5-Formamido-1-(5-phospho-D-ribosyl)imidazole-4-carboxamide + 5,6,7,8-Tetrahydrofolate  (cytosol)
   Genes: 1157366.3.1687_12.peg

4. IMP Cyclohydrolase (IMPC), EC 2.1.2.3, 3.5.4.10
   Water + IMP <-> 5-Formamido-1-(5-phospho-D-ribosyl)imidazole-4-carboxamide  (cytosol)
   Genes: 1157366.3.1687_12.peg

5. Glutamine Phosphoribosyldiphosphate Amidotransferase (GLUPRT), EC 2.4.2.14
   L-glutamine + Water + 5-Phospho-alpha-D-ribose 1-diphosphate -> L-glutamate + Diphosphate + 5-Phospho-beta-D-ribosylamine  (cytosol)
   Genes: 1157366.3.1690.peg

6. phosphoribosylglycinamide synthetase (PRAGS), EC 6.3.4.13
   ATP + Glycine + 5-Phospho-beta-D-ribosylamine -> ADP + N1-(5-Phospho-D-ribosyl)glycinamide + proton + hydrogenphosphate  (cytosol)
   Genes: 1157366.3.1686.peg

7. phosphoribosylglycinamide formyltransferase, irreversible (GARFTi), EC 2.1.2.2
   10-Formyltetrahydrofolate + N1-(5-Phospho-D-ribosyl)glycinamide -> N2-Formyl-N1-(5-phospho-D-ribosyl)glycinamide + proton + 5,6,7,8-Tetrahydrofolate  (cytosol)
   Genes: 1157366.3.1688_3.peg

8. Phosphoribosylformylglycinamidine Synthase (PRFGS), EC 6.3.5.3
   ATP + N2-Formyl-N1-(5-phospho-D-ribosyl)glycinamide + L-glutamine + Water -> ADP + 2-(Formamido)-N1-(5-phospho-D-ribosyl)acetamidine + L-glutamate + proton + hydrogenphosphate  (cytosol)
   Genes: 1157366.3.1691_5.peg or 1157366.3.1692_6.peg or 1157366.3.1693_7.peg

9. phosphoribosylaminoimidazole synthase (PRAIS), EC 6.3.3.1
   ATP + 2-(Formamido)-N1-(5-phospho-D-ribosyl)acetamidine -> ADP + 5-amino-1-(5-phospho-D-ribosyl)imidazole + 2 proton + hydrogenphosphate  (cytosol)
   Genes: 1157366.3.1689_8.peg

10. Phosphoribosylaminoimidazole carboxylase (AIRC4), EC 4.1.1.21
   5-amino-1-(5-phospho-D-ribosyl)imidazole + ATP + Bicarbonate -> 5-amino-1-(5-phospho-D-ribosyl)imidazole-4-carboxylate + ADP + proton + hydrogenphosphate  (cytosol)
   Genes: 1157366.3.1695_15.peg or 1157366.3.2188_15.peg

11. phosphoribosylaminoimidazolesuccinocarboxamide synthase (PRASCSi), EC 6.3.2.6
   5-amino-1-(5-phospho-D-ribosyl)imidazole-4-carboxylate + L-aspartate + ATP -> (S)-2-[5-Amino-1-(5-phospho-D-ribosyl)imidazole-4-carboxamido]succinate + ADP + proton + hydrogenphosphate  (cytosol)
   Genes: 1157366.3.1694_10.peg